One subsystem of SRR9220358.asm1 (Gibbons-Lab/2021_microbiome_course_data), a genome-scale metabolic model of an organism or community that the file does not name: 38 reactions and 45 genes.
The model file names no subsystems; reactions are grouped by the subsystem or pathway that their identifiers have in BiGG, VMH, KEGG or MetaCyc, so a group may be only a fragment of its pathway.

1. D-alanine-D-alanine dipeptidase, EC 3.4.13.22
   D-Alanyl-D-alanine + H2O => 2 D-Alanine  (cytosol)
   Genes: k141_69_121

2. Murein D,D-endopeptidase (murein3px4p) (periplasm)
   H2O + Two disacharide linked murein units, tripeptide crosslinked tetrapeptide (A2pm->D-ala) (middle of chain) => Two linked disacharide tetrapeptide and tripeptide murein units (uncrosslinked, middle of chain)  (periplasm)
   Genes: k141_53_93 or k141_64_58 or k141_64_98 or k141_69_127 or k141_79_115 or k141_79_352 or k141_94_180

3. Murein lytic transglycosylase (murein4p3p) (periplasm)
   Two linked disacharide tetrapeptide and tripeptide murein units (uncrosslinked, middle of chain) => N-Acetyl-D-glucosamine(anhydrous)N-Acetylmuramyl-tripeptide + N-Acetyl-D-glucosamine(anhydrous)N-Acetylmuramyl-tetrapeptide  (periplasm)
   Genes: k141_53_286 or k141_62_125 or k141_68_163 or k141_68_276 or k141_68_6 or k141_69_291 or k141_76_341 or k141_76_473

4. N-Acetyl-D-glucosamine(anhydrous)N-Acetylmuramyl-tripeptide amidase (periplasm)
   N-Acetyl-D-glucosamine(anhydrous)N-Acetylmuramyl-tripeptide + H2O => L-alanine-D-glutamate-meso-2,6-diaminoheptanedioate + N-Acetyl-D-glucosamine(anhydrous)N-Acetylmuramic acid  (periplasm)
   Genes: k141_117_85 or k141_53_184 or k141_68_133 or k141_76_738

5. Tripeptide (LalaDgluMdap) transport via ABC system (periplasm)
   L-alanine-D-glutamate-meso-2,6-diaminoheptanedioate [periplasm] + ATP [cytosol] + H2O [cytosol] => L-alanine-D-glutamate-meso-2,6-diaminoheptanedioate [cytosol] + ADP [cytosol] + H+ [cytosol] + Phosphate [cytosol]
   Genes: k141_64_53 or k141_64_54 or k141_64_55 or k141_64_56 or (k141_64_53 and k141_64_54 and k141_64_55 and k141_64_56) or (k141_76_245 and k141_76_246 and k141_76_247 and k141_76_248 and k141_76_249) or (k141_76_245 and k141_76_246 and k141_76_247 and k141_76_248 and k141_76_90)

6. L-alanyl-gamma-D-glutamyl-meso-diaminopimelate hydrolase
   L-alanine-D-glutamate-meso-2,6-diaminoheptanedioate + H2O => Meso-2,6-Diaminoheptanedioate + L-alanine-D-glutamate  (cytosol)
   Genes: k141_76_94

7. L-alanyl-gamma-glutamate epimerase, EC 5.1.1.20
   L-alanine-D-glutamate <=> L-alanine-L-glutamate  (cytosol)
   Genes: k141_76_95

8. L-alanyl-gamma-L-glutamate peptidase, EC 3.4.13.18
   L-alanine-L-glutamate + H2O => L-Alanine + L-Glutamate  (cytosol)
   Genes: k141_69_228 or k141_76_669 or k141_82_9

9. UDP-N-acetylmuramate:L-alanyl-gamma-D-glutamyl-meso-diaminopimelate ligase
   L-alanine-D-glutamate-meso-2,6-diaminoheptanedioate + ATP + UDP-N-acetylmuramate => ADP + H+ + Phosphate + UDP-N-acetylmuramoyl-L-alanyl-D-gamma-glutamyl-meso-2,6-diaminopimelate  (cytosol)
   Genes: k141_117_19

10. GlcNAc-anhMurNAc transport in via proton symport (periplasm)
   N-Acetyl-D-glucosamine(anhydrous)N-Acetylmuramic acid [periplasm] + H+ [periplasm] => N-Acetyl-D-glucosamine(anhydrous)N-Acetylmuramic acid [cytosol] + H+ [cytosol]
   Genes: k141_69_70

11. N-Acetyl-D-glucosamine(anhydrous)N-Acetylmuramyl beta -1,4-N-acetylglucosaminidase
   N-Acetyl-D-glucosamine(anhydrous)N-Acetylmuramic acid + H2O => N-Acetyl-D-glucosamine + 1,6-anhydrous-N-Acetylmuramate  (cytosol)
   Genes: k141_69_100 or k141_76_463

12. N-acetylglucosamine kinase, EC 2.7.1.59
   N-Acetyl-D-glucosamine + ATP => N-Acetyl-D-glucosamine 6-phosphate + ADP + H+  (cytosol)
   Genes: k141_76_451

13. 1,6-anhydrous-N-Acetylmuramate kinase
   1,6-anhydrous-N-Acetylmuramate + ATP + H2O => N-acetylmuramate 6-phosphate + ADP + H+  (cytosol)
   Genes: k141_79_101

14. GlcNAc-anhMurNAc tripeptide transport in via proton symport (periplasm)
   N-Acetyl-D-glucosamine(anhydrous)N-Acetylmuramyl-tripeptide [periplasm] + H+ [periplasm] => N-Acetyl-D-glucosamine(anhydrous)N-Acetylmuramyl-tripeptide [cytosol] + H+ [cytosol]
   Genes: k141_69_70

15. N-Acetyl-D-glucosamine(anhydrous)N-Acetylmuramyl-tripeptide amidase
   N-Acetyl-D-glucosamine(anhydrous)N-Acetylmuramyl-tripeptide + H2O => L-alanine-D-glutamate-meso-2,6-diaminoheptanedioate + N-Acetyl-D-glucosamine(anhydrous)N-Acetylmuramic acid  (cytosol)
   Genes: k141_62_5 or k141_68_133

16. N-Acetyl-D-glucosamine(anhydrous)N-Acetylmuramyl-tripeptide beta -1,4-N-acetylglucosaminidase
   N-Acetyl-D-glucosamine(anhydrous)N-Acetylmuramyl-tripeptide + H2O => N-Acetyl-D-glucosamine + 1,6-anhydrous-N-Acetylmuramyl-tripeptide  (cytosol)
   Genes: k141_69_100 or k141_76_463

17. Anhydrous-N-Acetylmuramyl-tripeptide amidase
   1,6-anhydrous-N-Acetylmuramyl-tripeptide + H2O => L-alanine-D-glutamate-meso-2,6-diaminoheptanedioate + 1,6-anhydrous-N-Acetylmuramate  (cytosol)
   Genes: k141_62_5 or k141_68_133

18. N-Acetyl-D-glucosamine(anhydrous)N-Acetylmuramyl-tetrapeptide amidase (periplasm)
   N-Acetyl-D-glucosamine(anhydrous)N-Acetylmuramyl-tetrapeptide + H2O => L-alanine-D-glutamate-meso-2,6-diaminoheptanedioate-D-alanine + N-Acetyl-D-glucosamine(anhydrous)N-Acetylmuramic acid  (periplasm)
   Genes: k141_117_85 or k141_53_184 or k141_68_133 or k141_76_738

19. Tetrapeptide L,D-carboxypeptidase (periplasm)
   L-alanine-D-glutamate-meso-2,6-diaminoheptanedioate-D-alanine + H2O => L-alanine-D-glutamate-meso-2,6-diaminoheptanedioate + D-Alanine  (periplasm)
   Genes: k141_64_58

20. Tetrapeptide (LalaDgluMdapDala) transport via ABC system (periplasm)
   L-alanine-D-glutamate-meso-2,6-diaminoheptanedioate-D-alanine [periplasm] + ATP [cytosol] + H2O [cytosol] => L-alanine-D-glutamate-meso-2,6-diaminoheptanedioate-D-alanine [cytosol] + ADP [cytosol] + H+ [cytosol] + Phosphate [cytosol]
   Genes: k141_64_53 or k141_64_54 or k141_64_55 or k141_64_56 or (k141_64_53 and k141_64_54 and k141_64_55 and k141_64_56) or (k141_76_245 and k141_76_246 and k141_76_247 and k141_76_248) or (k141_76_245 and k141_76_246 and k141_76_247 and k141_76_248 and k141_76_249)

21. Tetrapeptide L,D-carboxypeptidase
   L-alanine-D-glutamate-meso-2,6-diaminoheptanedioate-D-alanine + H2O => L-alanine-D-glutamate-meso-2,6-diaminoheptanedioate + D-Alanine  (cytosol)
   Genes: k141_76_342

22. UDP-N-acetylmuramate:L-alanyl-gamma-D-glutamyl-meso-diaminopimelate-D-alanine ligase
   L-alanine-D-glutamate-meso-2,6-diaminoheptanedioate-D-alanine + ATP + UDP-N-acetylmuramate => ADP + H+ + Phosphate + UDP-N-acetylmuramoyl-L-alanyl-D-gamma-glutamyl-meso-2,6-diaminopimelate-D-alanine  (cytosol)
   Genes: k141_117_19

23. UDP-N-acetylmuramoyl-L-alanyl-D-gamma-glutamyl-meso-2,6-diaminopimelate-D-alanine L,D-carboxypeptidase
   H2O + UDP-N-acetylmuramoyl-L-alanyl-D-gamma-glutamyl-meso-2,6-diaminopimelate-D-alanine => D-Alanine + UDP-N-acetylmuramoyl-L-alanyl-D-gamma-glutamyl-meso-2,6-diaminopimelate  (cytosol)
   Genes: k141_76_342

24. N-Acetyl-D-glucosamine(anhydrous)N-Acetylmuramyl-tetrapeptide L,D-carboxypeptidase (periplasmic)
   N-Acetyl-D-glucosamine(anhydrous)N-Acetylmuramyl-tetrapeptide + H2O => D-Alanine + N-Acetyl-D-glucosamine(anhydrous)N-Acetylmuramyl-tripeptide  (periplasm)
   Genes: k141_64_58

25. GlcNAc-anhMurNAc tetrapeptide transport in via proton symport (periplasm)
   N-Acetyl-D-glucosamine(anhydrous)N-Acetylmuramyl-tetrapeptide [periplasm] + H+ [periplasm] => N-Acetyl-D-glucosamine(anhydrous)N-Acetylmuramyl-tetrapeptide [cytosol] + H+ [cytosol]
   Genes: k141_69_70

26. N-Acetyl-D-glucosamine(anhydrous)N-Acetylmuramyl-tetrapeptide amidase
   N-Acetyl-D-glucosamine(anhydrous)N-Acetylmuramyl-tetrapeptide + H2O => L-alanine-D-glutamate-meso-2,6-diaminoheptanedioate-D-alanine + N-Acetyl-D-glucosamine(anhydrous)N-Acetylmuramic acid  (cytosol)
   Genes: k141_62_5 or k141_68_133

27. N-Acetyl-D-glucosamine(anhydrous)N-Acetylmuramyl-tetrapeptide L,D-carboxypeptidase
   N-Acetyl-D-glucosamine(anhydrous)N-Acetylmuramyl-tetrapeptide + H2O => D-Alanine + N-Acetyl-D-glucosamine(anhydrous)N-Acetylmuramyl-tripeptide  (cytosol)
   Genes: k141_76_342

28. N-Acetyl-D-glucosamine(anhydrous)N-Acetylmuramyl-tetrapeptide beta -1,4-N-acetylglucosaminidase
   N-Acetyl-D-glucosamine(anhydrous)N-Acetylmuramyl-tetrapeptide + H2O => N-Acetyl-D-glucosamine + 1,6-anhydrous-N-Acetylmuramyl-tetrapeptide  (cytosol)
   Genes: k141_69_100 or k141_76_463

29. Anhydrous-N-Acetylmuramyl-tetrapeptide amidase
   1,6-anhydrous-N-Acetylmuramyl-tetrapeptide + H2O => L-alanine-D-glutamate-meso-2,6-diaminoheptanedioate-D-alanine + 1,6-anhydrous-N-Acetylmuramate  (cytosol)
   Genes: k141_62_5 or k141_68_133

30. Anhydrous-N-Acetylmuramyl-tetrapeptide L,D-carboxypeptidase
   1,6-anhydrous-N-Acetylmuramyl-tetrapeptide + H2O => D-Alanine + 1,6-anhydrous-N-Acetylmuramyl-tripeptide  (cytosol)
   Genes: k141_76_342

31. Murein D,D-endopeptidase (murein5px4p) (periplasm)
   H2O + Two disacharide linked murein units, pentapeptide crosslinked tetrapeptide (A2pm->D-ala) (middle of chain) => Two linked disacharide pentapeptide and tetrapeptide murein units (uncrosslinked, middle of chain)  (periplasm)
   Genes: k141_53_93 or k141_64_58 or k141_64_98 or k141_69_127 or k141_79_115 or k141_79_352 or k141_94_180

32. Murein D,D-endopeptidase (murein4px4px4p) (periplasm)
   H2O + Three disacharide linked murein units (tetrapeptide crosslinked tetrapeptide (A2pm->D-ala) & tetrapeptide corsslinked tetrapeptide (A2pm->D-ala)) (middle of chain) => Three disacharide linked murein units (tetrapeptide crosslinked tetrapeptide (A2pm->D-ala), one uncrosslinked tetrapaptide) (middle of chain)  (periplasm)
   Genes: k141_53_93 or k141_64_58 or k141_64_98 or k141_69_127 or k141_79_115 or k141_79_352 or k141_94_180

33. Murein lytic transglycosylase (murein4px4p4p) (periplasm)
   Three disacharide linked murein units (tetrapeptide crosslinked tetrapeptide (A2pm->D-ala), one uncrosslinked tetrapaptide) (middle of chain) => N-Acetyl-D-glucosamine(anhydrous)N-Acetylmuramyl-tetrapeptide + Two disacharide linked murein units, tetrapeptide corsslinked tetrapeptide (A2pm->D-ala) (middle of chain)  (periplasm)
   Genes: k141_53_286 or k141_62_125 or k141_68_163 or k141_68_276 or k141_68_6 or k141_69_291 or k141_76_341 or k141_76_473

34. Murein D,D-endopeptidase (murein4px4p) (periplasm)
   H2O + Two disacharide linked murein units, tetrapeptide corsslinked tetrapeptide (A2pm->D-ala) (middle of chain) => Two linked disacharide tetrapeptide murein units (uncrosslinked, middle of chain)  (periplasm)
   Genes: k141_53_93 or k141_64_58 or k141_64_98 or k141_69_127 or k141_79_115 or k141_79_352 or k141_94_180

35. Murein lytic transglycosylase (murein4p4p) (periplasm)
   Two linked disacharide tetrapeptide murein units (uncrosslinked, middle of chain) => 2 N-Acetyl-D-glucosamine(anhydrous)N-Acetylmuramyl-tetrapeptide  (periplasm)
   Genes: k141_53_286 or k141_62_125 or k141_68_163 or k141_68_276 or k141_68_6 or k141_69_291 or k141_76_341 or k141_76_473

36. Murein L,D-endopeptidase (murein3px3p) (periplasm)
   H2O + Two disacharide linked murein units, tripeptide crosslinked tripeptide (A2pm->A2pm) (middle of chain) => Two linked disacharide tripeptide murein units (uncrosslinked, middle of chain)  (periplasm)
   Genes: k141_53_224 or k141_53_93 or k141_79_266 or k141_79_352

37. Murein lytic transglycosylase (murein3p3p) (periplasm)
   Two linked disacharide tripeptide murein units (uncrosslinked, middle of chain) => 2 N-Acetyl-D-glucosamine(anhydrous)N-Acetylmuramyl-tripeptide  (periplasm)
   Genes: k141_53_286 or k141_62_125 or k141_68_163 or k141_68_276 or k141_68_6 or k141_69_291 or k141_76_341 or k141_76_473

38. Murein L,D-endopeptidase (murein5px3p) (periplasm)
   H2O + Two disacharide linked murein units, pentapeptide corsslinked tripeptide (A2pm->A2pm) (middle of chain) => Two linked disacharide pentapeptide and tripeptide murein units (uncrosslinked, middle of chain)  (periplasm)
   Genes: k141_53_224 or k141_53_93 or k141_79_266 or k141_79_352

Genes: k141_64_53, k141_64_54, k141_64_55, k141_64_56, k141_76_245, k141_76_246, k141_76_247, k141_76_248, k141_76_249, k141_76_90, k141_76_342, k141_64_58, k141_76_451, k141_62_5, k141_68_133, k141_117_85, k141_53_184, k141_76_738, k141_69_100, k141_76_463, k141_69_70, k141_69_121, k141_76_95, k141_79_101, k141_76_94, k141_69_228, k141_76_669, k141_82_9, k141_53_93, k141_64_98, k141_69_127, k141_79_115, k141_79_352, k141_94_180, k141_53_224, k141_79_266, k141_53_286, k141_62_125, k141_68_163, k141_68_276, k141_68_6, k141_69_291, k141_76_341, k141_76_473, k141_117_19

Subsystem: Murein Recycling